Organism: Bacteroides sp. 3_1_40A
Category: Metabolite Pathway / Metabolic
Propagated by homology from SMP0002044

Summary:
The degradation of N-acetylneuraminate begins with its incorporation into the cytosol through a hydrogen symporter. Once inside the cytosol it is degraded by a N-acetylneuraminate lyase resulting in a release of a pyruvic acid and N-acetymannosamine. The latter compound is phosphorylated by an ATP driven N-Acetylmannosamine kinase resulting in the release of an ADP, a hydrogen ion and a N-Acetyl-D-mannosamine 6-phosphate. This phosphorylated compound is then metabolized by a putative N-acetylmannosamine-6-phosphate 2-epimerase resulting in the release of a N-Acetyl-D-glucosamine 6-phosphate. This compound is then deacetylated through a N-acetylglucosamine-6-phosphate deacetylase resulting in the release of an Acetic acid and a glucosamine 6-phosphate This compound can then be deaminated through a glucosamine-6-phosphate deaminase resulting in the release of an ammonium and a beta-D-fructofuranose 6-phosphate which can then be incorporated into the glycolysis pathway.

Pathway: N-Acetylneuraminate, N-Acetylmannosamine, and N-Acetylglucosamine Degradation (SMP0470627)